Cell Envelope Biosynthesis in an organism or community that the file does not name
Subsystem of bin5.mdl (vicru93/Community-scale-metabolic-modelling-in-AD), a genome-scale metabolic model of an organism or community that the file does not name. It holds 6 reactions and 4 genes.
The model file names no subsystems; reactions are grouped by the subsystem or pathway that their identifiers have in BiGG, VMH, KEGG or MetaCyc, so a group may be only a fragment of its pathway.

1. acyl-[acyl-carrier-protein] synthetase  (n-C16:1) (rxn08017_c0), EC 6.2.1.20
   ATP + ACP + hexadecenoate => PPi + AMP + 2 H+ + Hexadecenoyl-ACP  (cytosol)
   Genes: bin5.fa_assembly.RAST.CDS.286_mRNA and bin5.fa_assembly.RAST.CDS.286

2. 3-hydroxyacyl-[acyl-carrier-protein] dehydratase (n-C12:1) (rxn07976_c0), EC 4.2.1.61
   (R)-3-hydroxy-cis-dodec-5-enoyl-[acyl-carrier protein] <=> H2O + trans-3-cis-5-dodecenoyl-[acyl-carrier protein]  (cytosol)
   Genes: bin5.fa_assembly.RAST.CDS.295_mRNA and bin5.fa_assembly.RAST.CDS.295

3. laurate-[acyl-carrier-protein] ligase (rxn08020_c0), EC 6.2.1.20
   ATP + ddca + ACP => PPi + AMP + H+ + Dodecanoyl-ACP  (cytosol)
   Genes: bin5.fa_assembly.RAST.CDS.286_mRNA and bin5.fa_assembly.RAST.CDS.286

4. 3-hydroxyacyl-[acyl-carrier-protein] dehydratase (n-C18:0) (rxn07979_c0), EC 4.2.1.61
   R-3-Hydroxyoctadecanoyl-acyl-carrierprotein- <=> H2O + trans-octadec-2-enoyl-[acyl-carrier protein]  (cytosol)
   Genes: bin5.fa_assembly.RAST.CDS.295_mRNA and bin5.fa_assembly.RAST.CDS.295

5. acyl-[acyl-carrier-protein] synthetase  (n-C14:1) (rxn08015_c0), EC 6.2.1.20
   ATP + ACP + tetradecenoate => PPi + AMP + 2 H+ + Tetradecenoyl-ACP  (cytosol)
   Genes: bin5.fa_assembly.RAST.CDS.286_mRNA and bin5.fa_assembly.RAST.CDS.286

6. 3-hydroxyacyl-[acyl-carrier-protein] dehydratase (n-C14:1) (rxn07977_c0), EC 4.2.1.61
   (R)-3-hydroxy-cis-myristol-7-eoyl-[acyl-carrier protein] <=> H2O + trans-3-cis-7-myristoleoyl-[acyl-carrier protein]  (cytosol)
   Genes: bin5.fa_assembly.RAST.CDS.295_mRNA and bin5.fa_assembly.RAST.CDS.295

Genes: bin5.fa_assembly.RAST.CDS.286_mRNA, bin5.fa_assembly.RAST.CDS.286, bin5.fa_assembly.RAST.CDS.295_mRNA, bin5.fa_assembly.RAST.CDS.295